A KEGG organism pathway
Organism: Campylobacter jejuni subsp. jejuni 00-2426 (Prokaryotes > Bacteria > Campylobacterota > Campylobacter)
Genes are placed on KEGG's reference pathway by orthology. The organism may not use every step.

## Reactions
- dTDP-4-oxo-6-deoxy-D-glucose <=> dTDP-4-dehydro-beta-L-rhamnose (R06514, EC 5.1.3.13). Catalysed by dTDP-4-dehydrorhamnose 3,5-epimerase: N564_01429.
- D-Glucose 1-phosphate <=> D-Glucose 6-phosphate (R08639, EC 5.4.2.2). Catalysed by phosphomannomutase / phosphoglucomutase: N564_01404.
- 1D-myo-Inositol 3-phosphate => myo-Inositol. 1D-myo-Inositol 3-phosphate + H2O <=> myo-Inositol + Orthophosphate (R01187, EC 3.1.3.25). Catalysed by myo-inositol-1(or 4)-monophosphatase: N564_00121.

Name of this pathway: Streptomycin biosynthesis - Campylobacter jejuni subsp. jejuni 00-2426
KEGG pathway cjej00521
Class: Metabolism > Biosynthesis of other secondary metabolites
